Phenylalanine metabolism in Alistipes onderdonkii (metagenomic species pangenome msp_0032)
Subsystem of Gut microbiome atlas model msp_0032, a genome-scale metabolic model of Alistipes onderdonkii (metagenomic species pangenome msp_0032). It holds 7 reactions.
The model file names no subsystems; reactions are grouped by the subsystem or pathway that their identifiers have in BiGG, VMH, KEGG or MetaCyc, so a group may be only a fragment of its pathway.

reaction | equation | compartment | EC | gene rule | PMID
rxn00493: L-Phenylalanine:2-oxoglutarate aminotransferase | 2-Oxoglutarate + L-Phenylalanine <=> L-Glutamate + Phenylpyruvate | cytosol | 2.6.1.1, 2.6.1.1, 2.6.1.9, 2.6.1.5, 2.6.1.57, 2.6.1.58, 2.6.1.9 | - | -
rxn00540: 4-hydroxy-2-oxopentanoate pyruvate-lyase | Pyruvate + Acetaldehyde <=> 4-Hydroxy-2-oxovalerate | cytosol | 4.1.3.39 | - | -
rxn01037: N-Benzoylglycine amidohydrolase | H2O + Hippurate <=> Glycine + Benzoate | cytosol | 3.5.1.32 | - | -
rxn01426: S-Adenosyl-L-methionine:caffeoyl-CoA 3-O-methyltransferase | S-Adenosyl-L-methionine + Caffeoyl-CoA => S-Adenosyl-homocysteine + H+ + Feruloyl-CoA | cytosol | 2.1.1.104 | - | -
rxn01610: Phenylpropanoate:NAD+ delta2-oxidoreductase | NADH + H+ + (E)-Cinnamate => NAD + Phenylpropanoate | cytosol | 1.3.1.31 | - | -
rxn01840: Phenylacetaldehyde:NAD+ oxidoreductase | NADH + H+ + PACT => H2O + NAD + alpha-Tolualdehyde | cytosol | 1.2.1.39, 1.2.1.5 | - | -
rxn01842: Phenylacetate:CoA ligase | ATP + CoA + PACT => PPi + AMP + Phenylacetyl-CoA | cytosol | 6.2.1.30 | - | -